One subsystem of Model Exported from COBRA Toolbox (emilpaulitz/PCM), a genome-scale metabolic model of an organism or community that the file does not name: 19 reactions and 9 genes.

- H2O, water + Fructose 1,6-bisphosphate → Orthophosphate + 2 H+, proton + D-Fructose 6-phosphate in the chloroplast. D-Fructose-1,6-bisphosphate 1-phosphohydrolase (EC 3.1.3.11), encoded by ATKyr_1_3G49260.
- NADH + H+, proton + 3-Phospho-D-glyceroyl phosphate → Orthophosphate + Glyceraldehyde 3-phosphate + NAD+ in the chloroplast. D-glyceraldehyde-3-phosphate:NAD+ oxidoreductase (phosphorylating) (reversible) (EC 1.2.1.12), encoded by ATKyr_1_1G25100.
- Orthophosphate + Glyceraldehyde 3-phosphate + NAD+ → NADH + H+, proton + 3-Phospho-D-glyceroyl phosphate in the chloroplast. D-glyceraldehyde-3-phosphate:NAD+ oxidoreductase (phosphorylating) (EC 1.2.1.12), encoded by ATKyr_1_1G25100.
- NADH + H+, proton + 3-Phospho-D-glyceroyl phosphate → Orthophosphate + Glyceraldehyde 3-phosphate + NAD+ in the chloroplast. D-glyceraldehyde-3-phosphate:NAD+ oxidoreductase (phosphorylating) (reversible) (EC 1.2.1.12), encoded by ATKyr_1_1G71690.
- Orthophosphate + Glyceraldehyde 3-phosphate + NAD+ → NADH + H+, proton + 3-Phospho-D-glyceroyl phosphate in the chloroplast. D-glyceraldehyde-3-phosphate:NAD+ oxidoreductase (phosphorylating) (EC 1.2.1.12), encoded by ATKyr_1_1G71690.
- 4 H+, proton + glycerone phosphate + Glyceraldehyde 3-phosphate → Fructose 1,6-bisphosphate in the chloroplast. D-fructose-1,6-bisphosphate D-glyceraldehyde-3-phosphate-lyase (glycerone-phosphate-forming) (reversible) (EC 4.1.2.13), encoded by ATKyr_1_2G11490.
- Fructose 1,6-bisphosphate → 4 H+, proton + glycerone phosphate + Glyceraldehyde 3-phosphate in the chloroplast. D-fructose-1,6-bisphosphate D-glyceraldehyde-3-phosphate-lyase (glycerone-phosphate-forming) (EC 4.1.2.13), encoded by ATKyr_1_2G11490.
- 4 H+, proton + glycerone phosphate + Glyceraldehyde 3-phosphate → Fructose 1,6-bisphosphate in the chloroplast. D-fructose-1,6-bisphosphate D-glyceraldehyde-3-phosphate-lyase (glycerone-phosphate-forming) (reversible) (EC 4.1.2.13), encoded by ATKyr_1_2G22600.
- Fructose 1,6-bisphosphate → 4 H+, proton + glycerone phosphate + Glyceraldehyde 3-phosphate in the chloroplast. D-fructose-1,6-bisphosphate D-glyceraldehyde-3-phosphate-lyase (glycerone-phosphate-forming) (EC 4.1.2.13), encoded by ATKyr_1_2G22600.
- 4 H+, proton + glycerone phosphate + Glyceraldehyde 3-phosphate → Fructose 1,6-bisphosphate in the chloroplast. D-fructose-1,6-bisphosphate D-glyceraldehyde-3-phosphate-lyase (glycerone-phosphate-forming) (reversible) (EC 4.1.2.13), encoded by ATKyr_1_4G46230.
- Fructose 1,6-bisphosphate → 4 H+, proton + glycerone phosphate + Glyceraldehyde 3-phosphate in the chloroplast. D-fructose-1,6-bisphosphate D-glyceraldehyde-3-phosphate-lyase (glycerone-phosphate-forming) (EC 4.1.2.13), encoded by ATKyr_1_4G46230.
- Adenosine 5-diphosphate + 3-Phospho-D-glyceroyl phosphate → Adenosine 5-triphosphate + 3-Phosphoglycerate in the chloroplast. ATP:3-phospho-D-glycerate 1-phosphotransferase (reversible) (EC 2.7.2.3), encoded by ATKyr_1_1G51510.
- Adenosine 5-triphosphate + 3-Phosphoglycerate → Adenosine 5-diphosphate + 3-Phospho-D-glyceroyl phosphate in the chloroplast. ATP:3-phospho-D-glycerate 1-phosphotransferase (EC 2.7.2.3), encoded by ATKyr_1_1G51510.
- Adenosine 5-diphosphate + 3-Phospho-D-glyceroyl phosphate → Adenosine 5-triphosphate + 3-Phosphoglycerate in the chloroplast. ATP:3-phospho-D-glycerate 1-phosphotransferase (reversible) (EC 2.7.2.3), encoded by ATKyr_1_3G21670.
- Adenosine 5-triphosphate + 3-Phosphoglycerate → Adenosine 5-diphosphate + 3-Phospho-D-glyceroyl phosphate in the chloroplast. ATP:3-phospho-D-glycerate 1-phosphotransferase (EC 2.7.2.3), encoded by ATKyr_1_3G21670.
- UDP-Glucose + D-Fructose 6-phosphate → Uridine diphosphate + H+, proton + Sucrose 6'-phosphate in the chloroplast. UDP-glucose:D-fructose-6-phosphate 2-alpha-D-glucosyltransferase, no gene assigned. Evidence and GPR from Uniprot or BRENDA
- H2O, water + Sucrose 6'-phosphate → Orthophosphate + 2 H+, proton + Sucrose in the chloroplast. sucrose-6F-phosphate phosphohydrolase, no gene assigned. Evidence and GPR from Uniprot or BRENDA
- D-Fructose 6-phosphate → alpha-D-Glucose 6-phosphate in the chloroplast. alpha-D-Glucose 6-phosphate ketol-isomerase (reversible) (EC 5.3.1.9), encoded by ATKyr_1_4G31930.
- alpha-D-Glucose 6-phosphate → D-Fructose 6-phosphate in the chloroplast. alpha-D-Glucose 6-phosphate ketol-isomerase (EC 5.3.1.9), encoded by ATKyr_1_4G31930.

Genes: ATKyr_1_3G49260, ATKyr_1_1G25100, ATKyr_1_1G71690, ATKyr_1_2G11490, ATKyr_1_2G22600, ATKyr_1_4G46230, ATKyr_1_1G51510, ATKyr_1_3G21670, ATKyr_1_4G31930

Subsystem: MetaCyc:sucrose biosynthesis I (from photosynthesis)